2702.488 (emmamglass/bacterialvaginosis_interactions): Drug metabolism - cytochrome P450
Organism: Gardnerella vaginalis
4 reactions and 2 genes.
The model file names no subsystems; reactions are grouped by the subsystem or pathway that their identifiers have in BiGG, VMH, KEGG or MetaCyc, so a group may be only a fragment of its pathway.
The model names genes by KEGG entries, such as abs:AZOBR_p1130155. These are probably homologs, not this organism's own genes.

1. 4-Glutathionyl Cyclophosphamide Hydrolase (rxn11808_c), EC 2.5.1.18
   Aldophosphamide + GSH ⇌ 4-Glutathionyl cyclophosphamide + H2O  (cytosol)
   Genes: abs:AZOBR_p1130155

2. 2-phenyl-1,3-propanediol monocarbamate:NAD+ oxidoreductase (rxn11834_c), EC 1.1.1.1
   2-Phenyl-1,3-propanediol monocarbamate + NAD ⇌ 3-Carbamoyl-2-phenylpropionaldehyde + NADH + H+  (cytosol)
   Genes: gvg:HMPREF0421_20841

3. 4-hydroxy-5-phenyltetrahydro-1,3-oxazin-2-one:NAD+ oxidoreductase (rxn11838_c), EC 1.1.1.1
   4-Hydroxy-5-phenyltetrahydro-1,3-oxazin-2-one + NAD → 5-Phenyl-1,3-oxazinane-2,4-dione + NADH + H+  (cytosol)
   Genes: gvg:HMPREF0421_20841

4. alcophosphamide:NAD+ oxidoreductase (rxn11809_c), EC 1.1.1.1
   NADH + H+ + Aldophosphamide ⇌ Alcophosphamide + NAD  (cytosol)
   Genes: gvg:HMPREF0421_20841